One subsystem of SRR9206252.asm1 (Gibbons-Lab/2021_microbiome_course_data), a genome-scale metabolic model of an organism or community that the file does not name: 5 reactions and 10 genes.
The model file names no subsystems; reactions are grouped by the subsystem or pathway that their identifiers have in BiGG, VMH, KEGG or MetaCyc, so a group may be only a fragment of its pathway.

- Fumarate + Menaquinol 6 -> Menaquinone 6 + Succinate in the cytosol. FRD5 (EC 1.3.99.1), no gene assigned.
- 2-Oxoglutarate + CoA + Oxidized ferredoxin -> H+ + CO2 + Reduced ferredoxin + Succinyl-CoA in the cytosol. 2-oxoglutarate synthase (rev) (EC 1.2.7.3), encoded by k141_35_88 and k141_35_89.
- ATP + Bicarbonate + Pyruvate -> ADP + H+ + Oxaloacetate + Phosphate in the cytosol. Pyruvate carboxylase (EC 6.4.1.1), encoded by k141_155_82 or k141_158_9 or k141_17_16 or k141_4_51 or (k141_158_9 and k141_17_15) or (k141_17_15 and k141_17_16).
- Dihydrolipoamide + NAD+ -> H+ + Lipoamide + NADH in the cytosol. Pyruvate dehydrogenase (dihydrolipoamide dehydrogenase) reversible (EC 1.8.1.4), encoded by k141_109_3 or k141_121_11 or k141_163_89.
- 2-Oxoglutarate + H+ + Lipoamide <-> CO2 + S Succinyldihydrolipoamide in the cytosol. Oxoglutarate dehydrogenase (lipoamide) (EC 1.2.4.2), no gene assigned.

Genes: k141_35_88, k141_35_89, k141_155_82, k141_158_9, k141_17_16, k141_4_51, k141_17_15, k141_109_3, k141_121_11, k141_163_89

Subsystem: TCA cycle